Path2Models BMID000000140904: Fructose and mannose metabolism
Organism: Rickettsia rickettsii str. Brazil
1 reaction and 1 gene.
The model assigns no subsystems; reactions are grouped by the KEGG pathway of their KEGG reaction, so a group may be only a fragment of its pathway. Arrows are two-way because the pipeline did not curate directions.

1. D-mannose 6-phosphate 1,6-phosphomutase, EC 5.4.2.8
   alpha-D-mannose 1-phosphate(2-) <-> D-mannopyranose 6-phosphate(2-)  (intracellular)
   Genes: RPN_03200